One subsystem of 17485 (SBRG/Pseudomonas_putida_GEMs), a genome-scale metabolic model of an organism or community that the file does not name: 6 reactions and 9 genes.
The model file names no subsystems; reactions are grouped by the subsystem or pathway that their identifiers have in BiGG, VMH, KEGG or MetaCyc, so a group may be only a fragment of its pathway.

- L-Glutamine + H2O => L-Glutamate + Ammonium in the compartment p. glutaminase (EC 3.5.1.2), encoded by ansB [PP_2453].
- ATP + L-Glutamate + Ammonium => ADP + L-Glutamine + H+ + Phosphate in the cytosol. glutamine synthetase (EC 6.3.1.2), encoded by PP_5046. MetaNetX MNXR100251.
- ATP + L-Glutamine + L-Glutamyl-tRNA(Gln) + H2O => ADP + L-Glutaminyl-tRNA(Gln) + L-Glutamate + H+ + Phosphate in the cytosol. glutamyl tRNA Gln amidotransferase (EC 6.3.5.7), encoded by PP_0930 and PP_0931 and PP_0932.
- L-Glutamate + H2O + NADP+ <=> 2-Oxoglutarate + H+ + NADPH + Ammonium in the cytosol. glutamate dehydrogenase NADP (EC 1.4.1.4), encoded by 12633_00737.
- 2-Oxoglutarate + L-Glutamine + H+ + NADPH => 2 L-Glutamate + NADP+ in the cytosol. glutamate synthase NADPH (EC 1.4.1.13), encoded by PP_5075 and PP_5076.
- L-Glutamine + H2O => L-Glutamate + Ammonium in the cytosol. Glutaminase (EC 1.4.1.13, 1.4.7.1, 3.5.1.2), encoded by 12633_03452. Rhea http://identifiers.org/rhea/15889, http://identifiers.org/rhea/15890.

Genes: PP_5046, PP_0930, PP_0931, PP_0932, 12633_00737, PP_5075, PP_5076, 12633_03452, ansB

Subsystem: Glutamate metabolism